AGORA2 Dorea nov ERR2230118: Citric acid cycle
Organism: Dorea nov ERR2230118
9 reactions and 7 genes.

1. Citrate Lyase (CITL), EC 4.1.3.6
   Citrate → Acetate + Oxaloacetate  (cytosol)
   Genes: ERR2230118.contigs.RAST.CDS.2078

2. Oxaloacetate synthase, reversible (OAASr), EC 2.3.3.1, 2.3.3.3, 4.1.3.7
   Citrate + Coenzyme A + proton ⇌ Acetyl-CoA + Water + Oxaloacetate  (cytosol)
   Genes: ERR2230118.contigs.RAST.CDS.66 or ERR2230118.contigs.RAST.CDS.2433

3. phosphoenolpyruvate carboxykinase (PPCKr), EC 4.1.1.49
   ATP + Oxaloacetate ⇌ ADP + Carbon dioxide + Phosphoenolpyruvate  (cytosol)
   Genes: ERR2230118.contigs.RAST.CDS.2540

4. fumarate reductase (FRD2), EC 1.3.99.1
   Fumarate + Menaquinol 8 → Menaquinone 8 + Succinate  (cytosol)
   Genes: ERR2230118.contigs.RAST.CDS.2771 and unknown genes

5. succinate dehydrogenase (SUCD1), EC 1.3.5.2
   Flavin adenine dinucleotide oxidized + Succinate ⇌ Flavin adenine dinucleotide reduced + Fumarate  (cytosol)
   Genes: ERR2230118.contigs.RAST.CDS.2771

6. fumarate reductase (FRD3), EC 1.3.99.1
   2-Demethylmenaquinol 8 + Fumarate → 2-Demethylmenaquinone 8 + Succinate  (cytosol)
   Genes: unknown gene and ERR2230118.contigs.RAST.CDS.2771 and unknown genes

7. succinate dehydrogenase (irreversible) (SUCDi), EC 1.3.5.2
   Ubiquinone-8 + Succinate → Fumarate + Ubiquinol-8  (cytosol)
   Genes: unknown genes and ERR2230118.contigs.RAST.CDS.2771

8. fumarate reductase (FRD7), EC 1.3.99.1
   Fumarate + Ubiquinol-8 → Ubiquinone-8 + Succinate  (cytosol)

9. Fumarase (FUM), EC 4.2.1.2
   Fumarate + Water ⇌ L-malate  (cytosol)
   Genes: ERR2230118.contigs.RAST.CDS.147 or ERR2230118.contigs.RAST.CDS.146

Genes: ERR2230118.contigs.RAST.CDS.2078, ERR2230118.contigs.RAST.CDS.2771, ERR2230118.contigs.RAST.CDS.147, ERR2230118.contigs.RAST.CDS.146, ERR2230118.contigs.RAST.CDS.66, ERR2230118.contigs.RAST.CDS.2433, ERR2230118.contigs.RAST.CDS.2540